alpha-Linolenic acid metabolism in Prevotellamassilia timonensis (metagenomic species pangenome msp_0080)
Subsystem of Gut microbiome atlas model msp_0080, a genome-scale metabolic model of Prevotellamassilia timonensis (metagenomic species pangenome msp_0080). It holds 3 reactions.
The model file names no subsystems; reactions are grouped by the subsystem or pathway that their identifiers have in BiGG, VMH, KEGG or MetaCyc, so a group may be only a fragment of its pathway.

- H2O + trans-2-Enoyl-OPC8-CoA => 3-Hydroxy-OPC8-CoA in the cytosol. rxn07679 (EC 4.2.1.17, 4.2.1.74), no gene assigned.
- H2O + trans-2-Enoyl-OPC6-CoA => 3-Hydroxy-OPC6-CoA in the cytosol. rxn07683 (EC 4.2.1.17, 4.2.1.74), no gene assigned.
- H2O + trans-2-Enoyl-OPC4-CoA => 3-Hydroxy-OPC4-CoA in the cytosol. rxn07687 (EC 4.2.1.17, 4.2.1.74), no gene assigned.